Pathway: D-Amino acid metabolism - Vibrio parahaemolyticus BB22OP
KEGG pathway vpb00470
Organism: Vibrio parahaemolyticus BB22OP (Prokaryotes > Bacteria > other Gammaproteobacteria > Vibrio)
Projected from a reference pathway through KEGG orthologs, so not all of it need apply to this organism.
Class: Metabolism > Metabolism of other amino acids

Hydroxyproline degradation, trans-4-hydroxy-L-proline => 2-oxoglutarate (module M00948, complete in this genome):
Step 1: Hydroxyproline <=> cis-4-Hydroxy-D-proline (R03296, EC 5.1.1.8). Catalysed by 4-hydroxyproline epimerase: VPBB_1254.
Step 2: cis-4-Hydroxy-D-proline => 1-Pyrroline-4-hydroxy-2-carboxylate. cis-4-Hydroxy-D-proline + Acceptor <=> 1-Pyrroline-4-hydroxy-2-carboxylate + Reduced acceptor (R11428, EC 1.5.99.-). Catalysed by D-hydroxyproline dehydrogenase: VPBB_1255.
Step 3: 1-Pyrroline-4-hydroxy-2-carboxylate => 2,5-Dioxopentanoate. 1-Pyrroline-4-hydroxy-2-carboxylate + H2O <=> 2,5-Dioxopentanoate + Ammonia (R02280, EC 3.5.4.22). Catalysed by 1-pyrroline-4-hydroxy-2-carboxylate deaminase: VPBB_1258.
Step 4: 2,5-Dioxopentanoate => 2-Oxoglutarate. 2,5-Dioxopentanoate + NADP+ + H2O <=> 2-Oxoglutarate + NADPH + H+ (R00264, EC 1.2.1.26). Catalysed by 2,5-dioxopentanoate dehydrogenase: VPBB_1253.

Further reactions:
  L-Arginine <=> D-Arginine (R00567, EC 5.1.1.10). Catalysed by amino-acid racemase: VPBB_2698.
  L-Alanine <=> D-Alanine (R00401, EC 5.1.1.1). Catalysed by alanine racemase: VPBB_2592, VPBB_A0911.
  D-Alanine => D-Alanyl-D-alanine. ATP + 2 D-Alanine <=> ADP + Orthophosphate + D-Alanyl-D-alanine (R01150, EC 6.3.2.4). Catalysed by D-alanine-D-alanine ligase: VPBB_A0831.
  L-Glutamine <=> D-Glutamine (R00579, EC 5.1.1.10). Catalysed by amino-acid racemase: VPBB_2698.
  D-Glutamine => D-Glutamate. D-Glutamine + H2O <=> D-Glutamate + Ammonia (R01579, EC 3.5.1.2). Catalysed by glutaminase: VPBB_2443.
  D-Glutamate => UDP-N-acetylmuramoyl-L-alanyl-D-glutamate. ATP + UDP-N-acetylmuramoyl-L-alanine + D-Glutamate <=> ADP + Orthophosphate + UDP-N-acetylmuramoyl-L-alanyl-D-glutamate (R02783, EC 6.3.2.9). Catalysed by UDP-N-acetylmuramoylalanine--D-glutamate ligase: VPBB_0438.
  D-Glutamate => N-Acetyl-D-glutamate. D-Glutamate + Acetyl-CoA <=> N-Acetyl-D-glutamate + CoA (R13096, EC 2.3.1.-). Catalysed by D-glutamate N-acetyltransferase: VPBB_A0307.
  N-Acetyl-D-glutamate <=> N-Acetyl-L-glutamate (R13097, EC 5.1.1.25). Catalysed by L-Ala-D/L-Glu epimerase / N-acetyl-D-glutamate racemase: VPBB_A0306.
  L-Glutamate <=> D-Glutamate (R00260, EC 5.1.1.3). Catalysed by glutamate racemase: VPBB_2775.
  L-Serine <=> D-Serine (R00589, EC 5.1.1.10). Catalysed by amino-acid racemase: VPBB_2698.
  D-Serine <=> Pyruvate. D-Serine <=> Pyruvate + Ammonia (R00221, EC 4.3.1.18). Catalysed by D-serine dehydratase: VPBB_1171.
  L-Ornithine <=> D-Ornithine (R00672, EC 5.1.1.10). Catalysed by amino-acid racemase: VPBB_2698.
  D-Phenylalanine => Phenylpyruvate. D-Phenylalanine + H2O + Quinone <=> Phenylpyruvate + Ammonia + Hydroquinone (R01374, EC 1.4.5.1). Catalysed by D-amino-acid dehydrogenase: VPBB_0594.
  L-Cysteine <=> D-Cysteine (R00903, EC 5.1.1.10). Catalysed by amino-acid racemase: VPBB_2698.
  LL-2,6-Diaminoheptanedioate <=> meso-2,6-Diaminoheptanedioate (R02735, EC 5.1.1.7). Catalysed by diaminopimelate epimerase: VPBB_2820.
  meso-2,6-Diaminoheptanedioate => L-Lysine. meso-2,6-Diaminoheptanedioate <=> L-Lysine + CO2 (R00451, EC 4.1.1.20). Catalysed by diaminopimelate decarboxylase: VPBB_A1526, VPBB_2821.
  L-Lysine <=> D-Lysine (R00460, EC 5.1.1.10). Catalysed by amino-acid racemase: VPBB_2698.

Modules complete in this genome:
  Hydroxyproline degradation, trans-4-hydroxy-L-proline => 2-oxoglutarate (M00948)
